Cardiolipin Biosynthesis CL(a-13:0/15:0/a-15:0/22:0) (SMP0232131)

Organism: Homo sapiens
Category: Metabolite Pathway / Metabolic

Description:
Cardiolipin (CL) is an important component of the inner mitochondrial membrane where it constitutes about 20% of the total lipid composition. It is essential for the optimal function of numerous enzymes that are involved in mitochondrial energy metabolism (Wikipedia). Cardiolipin biosynthesis occurs mainly in the mitochondria, but there also exists an alternative synthesis route for CDP-diacylglycerol that takes place in the endoplasmic reticulum. This second route may supplement this pathway. All membrane-localized enzymes are coloured dark green in the image. First, dihydroxyacetone phosphate (or glycerone phosphate) from glycolysis is used by the cytosolic enzyme glycerol-3-phosphate dehydrogenase [NAD(+)] to synthesize sn-glycerol 3-phosphate. Second, the mitochondrial outer membrane enzyme glycerol-3-phosphate acyltransferase esterifies an acyl-group to the sn-1 position of sn-glycerol 3-phosphate to form 1-acyl-sn-glycerol 3-phosphate (lysophosphatidic acid or LPA). Third, the enzyme 1-acyl-sn-glycerol-3-phosphate acyltransferase converts LPA into phosphatidic acid (PA or 1,2-diacyl-sn-glycerol 3-phosphate) by esterifying an acyl-group to the sn-2 position of the glycerol backbone. PA is then transferred to the inner mitochondrial membrane to continue cardiolipin synthesis. Fourth, magnesium-dependent phosphatidate cytidylyltransferase catalyzes the conversion of PA into CDP-diacylglycerol. Fifth, CDP-diacylglycerol--glycerol-3-phosphate 3-phosphatidyltransferase synthesizes phosphatidylglycerophosphate (PGP). Sixth, phosphatidylglycerophosphatase and protein-tyrosine phosphatase dephosphorylates PGP to form phosphatidylglycerol (PG). Last, cardiolipin synthase catalyzes the synthesis of cardiolipin by transferring a phosphatidyl group from a second CDP-diacylglycerol to PG. It requires a divalent metal cation cofactor.

Proteins:
Glycerol-3-phosphate dehydrogenase [NAD(+)], cytoplasmic (GPD1, P21695); 1-Acyl-sn-glycerol-3-phosphate acyltransferase epsilon (AGPAT5, Q9NUQ2); Phosphatidate cytidylyltransferase 2 (CDS2, O95674); CDP-diacylglycerol--glycerol-3-phosphate 3-phosphatidyltransferase, mitochondrial (PGS1, Q32NB8); Phosphatidylglycerophosphatase and protein-tyrosine phosphatase 1 (PTPMT1, Q8WUK0); Cardiolipin synthase (CRLS1, Q9UJA2); Glycerol-3-phosphate acyltransferase

Genes in the diagram:
GPAM

Metabolites:
Anteisotridecanoyl-CoA; Coenzyme A; Cytidine monophosphate; Cytidine triphosphate; Dihydroxyacetone phosphate; Glycerol 3-phosphate; Hydrogen Ion; LysoPA(a-13:0/0:0); NAD; NADH; Pentadecanoyl-CoA; PG(16:0/16:0); Phosphate; Pyrophosphate; Water

Reactions among these elements:
1. Dihydroxyacetone phosphate + NADH => Glycerol 3-phosphate + NAD; catalyst: Glycerol-3-phosphate dehydrogenase [NAD(+)], cytoplasmic (GPD1)
2. Anteisotridecanoyl-CoA + Glycerol 3-phosphate => Coenzyme A + LysoPA(a-13:0/0:0); catalyst: Glycerol-3-phosphate acyltransferase (GPAM)

References:
PMID 16678169, PMID 21173190, PMID 22409430, PMID 16460752, PMID 24549054, PMID 7772607, PMID 14702039, PMID 17974005